Gut microbiome atlas model msp_0005: One carbon pool by folate
Organism: Escherichia coli (metagenomic species pangenome msp_0005)
17 reactions.
The model file names no subsystems; reactions are grouped by the subsystem or pathway that their identifiers have in BiGG, VMH, KEGG or MetaCyc, so a group may be only a fragment of its pathway.

reaction | equation | compartment | EC | gene rule | PMID
5,6,7,8-Tetrahydrofolate:NAD+ oxidoreductase | NADH + H+ + Dihydrofolate → NAD + Tetrahydrofolate | cytosol | 1.5.1.3 | - | -
Formate:tetrahydrofolate ligase (ADP-forming) | ATP + Formate + Tetrahydrofolate → ADP + Phosphate + 10-Formyltetrahydrofolate | cytosol | 3.5.4.9, 6.3.4.3 | - | -
5,10-Methenyltetrahydrofolate 5-hydrolase(decyclizing) | H2O + 5-10-Methenyltetrahydrofolate ⇌ H+ + 10-Formyltetrahydrofolate | cytosol | 3.5.4.9, 6.3.4.3 | - | -
10-Formyltetrahydrofolate:L-methionyl-tRNA N-formyltransferase | 10-Formyltetrahydrofolate + L-Methionyl-tRNA → H+ + Tetrahydrofolate + N-Formylmethionyl-tRNA | cytosol | 2.1.2.9 | - | -
dihydrofolate reductase | 2 NADP + Tetrahydrofolate → 2 NADPH + 2 H+ + Folate | cytosol | 1.5.1.3 | - | -
5,6,7,8-Tetrahydrofolate:NAD+ oxidoreductase | 2 NAD + Tetrahydrofolate ⇌ 2 NADH + 2 H+ + Folate | cytosol | 1.5.1.3 | - | -
5,6,7,8-Tetrahydrofolate:NADP+ oxidoreductase | NADPH + H+ + Dihydrofolate → NADP + Tetrahydrofolate | cytosol | 1.5.1.3 | - | -
5,10-methylenetetrahydrofolate:NADP+ oxidoreductase | NADP + 5-10-Methylenetetrahydrofolate ⇌ NADPH + 5-10-Methenyltetrahydrofolate | cytosol | 1.5.1.5 | - | -
S-Aminomethyldihydrolipoylprotein:(6S)-tetrahydrofolate | H2O + 5-10-Methenyltetrahydrofolate ⇌ H+ + 5-Formyltetrahydrofolate | cytosol | 2.1.2.10 | - | -
5-Formyltetrahydrofolate cyclo-ligase (ADP-forming) | ATP + 5-Formyltetrahydrofolate → ADP + Phosphate + 5-10-Methenyltetrahydrofolate | cytosol | 6.3.3.2 | - | -
rxn03005 | H2O + 5-10-Methenyltetrahydrofolate + GAR → 2 H+ + Tetrahydrofolate + N-Formyl-GAR | cytosol | 2.1.2.2 | - | -
5-Formyltetrahydrofolate:L-glutamate N-formiminotransferase | L-Glutamate + 5-Formyltetrahydrofolate → H+ + Tetrahydrofolate + N-Formyl-L-glutamate | cytosol | 2.1.2.5 | - | -
5-methyltetrahydrofolate:NADP+ oxidoreductase | NADPH + H+ + 5-10-Methylenetetrahydrofolate → NADP + 5-Methyltetrahydrofolate | cytosol | 1.5.1.20, 1.7.99.5 | - | -
Dihydrofolate:NAD+ oxidoreductase | NAD + Dihydrofolate → NADH + H+ + Folate | cytosol | 1.5.1.3 | - | -
Dihydrofolate:NADP+ oxidoreductase | NADP + Dihydrofolate → NADPH + H+ + Folate | cytosol | 1.5.1.3 | - | -
5-Formiminotetrahydrofolate ammonia-lyase (cyclizing) | 2 H+ + 5-Formiminotetrahydrofolate → NH3 + 5-10-Methenyltetrahydrofolate | cytosol | 4.3.1.4 | - | -
5-methyltetrahydrofolate:NAD+ oxidoreductase | NADH + H+ + 5-10-Methylenetetrahydrofolate → NAD + 5-Methyltetrahydrofolate | cytosol | 1.5.1.20 | - | -